One subsystem of The Consensus Genome-Scale Metabolic Model of Yeast (hongzhonglu/digital_cell_course), a genome-scale metabolic model of Saccharomyces cerevisiae S288C: 4 reactions and 3 genes.

reaction | equation | compartment | EC | gene rule | PMID
5,10-methylenetetrahydrofolate reductase (NADPH) | 5,10-methylenetetrahydrofolate + H+ + NADPH => 5-methyltetrahydrofolate + NADP(+) | cytoplasm | 1.5.1.20 | MET13 or MET12 | 21623372
methylenetetrahydrofolate dehydrogenase (NADP) | 5,10-methylenetetrahydrofolate + NADP(+) <=> 5,10-methenyl-THF + NADPH | cytoplasm | 1.5.1.5, 3.5.4.9, 6.3.4.3 | ADE3 | -
methenyltetrahydrofolate cyclohydrolase | 5,10-methenyl-THF + H2O <=> 10-formyl-THF + H+ | cytoplasm | 1.5.1.5, 3.5.4.9, 6.3.4.3 | ADE3 | -
formate-tetrahydrofolate ligase | ATP + formate + THF <=> 10-formyl-THF + ADP + phosphate | cytoplasm | 1.5.1.5, 3.5.4.9, 6.3.4.3 | ADE3 | 10871621, 1916088, 8852837

Genes: MET13, MET12, ADE3

Subsystem: One carbon pool by folate